A KEGG organism pathway
Organism: Neomoorella thermoacetica DSM 521 (Prokaryotes > Bacteria > Clostridia > Neomoorella)
Projected from a reference pathway through KEGG orthologs, so not all of it need apply to this organism.

[Reactions]
Malonyl-CoA + Acyl-carrier protein => Malonyl-[acyl-carrier protein]. Malonyl-CoA + Acyl-carrier protein <=> CoA + Malonyl-[acyl-carrier protein] (R01626, EC 2.3.1.39). Catalysed by [acyl-carrier-protein] S-malonyltransferase: fabD (MOTHE_c09030).
Apo-[acyl-carrier protein] => Acyl-carrier protein. CoA + Apo-[acyl-carrier protein] <=> Adenosine 3',5'-bisphosphate + Acyl-carrier protein (R01625, EC 2.7.8.7). Catalysed by holo-[acyl-carrier protein] synthase: acpS (MOTHE_c22280).

[Other genes on the map]
acpP (MOTHE_c09050): acyl carrier protein [K02078]

The pathway described above: Mycolic acid biosynthesis - Neomoorella thermoacetica DSM 521
KEGG pathway mtho00074
Class: Metabolism > Lipid metabolism
